AGORA 1.03 Cloacibacillus evryensis DSM 19522: Butanoate metabolism
Organism: Cloacibacillus evryensis DSM 19522
9 reactions and 10 genes.

1. glutaryl-CoA dehydrogenase (GLUTCOADH2)
   FAD + glutaryl-CoA(5-) + H+ => crotonoyl-CoA(4-) + CO2 + FADH2  (cytosol)

2. acyl-CoA dehydrogenase (butanoyl-CoA) (ACOAD1), EC 1.3.1.44, 1.3.1.9, 1.3.99.2
   crotonoyl-CoA(4-) + H+ + NADH <=> Butanoyl-CoA + NAD+  (cytosol)
   Genes: g.216301.CDS.1314

3. butyrate---acetoacetate CoA-transferase (BCOAACT)
   acetoacetate + Butanoyl-CoA <=> Acetoacetyl-CoA + butyrate  (cytosol)
   Genes: g.216301.CDS.2925

4. Acetyl-CoA:acetoacetyl-CoA transferase, reversible (ACACCTr)
   Acetoacetyl-CoA + acetate <=> acetoacetate + Acetyl-CoA  (cytosol)
   Genes: (g.216301.CDS.2018 or g.216301.CDS.2115) and unknown gene

5. Acetyl-CoA:butyrate-CoA transferase, reversible (BUTCTr)
   acetate + Butanoyl-CoA <=> Acetyl-CoA + butyrate  (cytosol)
   Genes: (g.216301.CDS.2018 or g.216301.CDS.2115) and unknown gene

6. Butyrate kinase, reversible (BUTKr), EC 2.7.2.7
   ATP + butyrate <=> ADP + Butanoyl phosphate  (cytosol)
   Genes: g.216301.CDS.2423 or g.216301.CDS.415 or g.216301.CDS.2735

7. Phosphate butyryltransferase (EC 2.3.1.19) (PBUTT)
   Butanoyl-CoA + phosphate <=> Butanoyl phosphate + CoA  (cytosol)
   Genes: g.216301.CDS.2651

8. acetoacetyl-CoA reductase reversible (PHPB2i)
   Acetoacetyl-CoA + H+ + NADPH => (S)-3-hydroxybutanoyl-CoA(4-) + NADP+  (cytosol)
   Genes: g.216301.CDS.1823 or g.216301.CDS.1823

9. Hydroxymethylglutaryl-CoA lyase (HMGL), EC 4.1.3.4
   Hydroxymethylglutaryl-CoA => acetoacetate + Acetyl-CoA  (cytosol)
   Genes: g.216301.CDS.2398

Genes: g.216301.CDS.2018, g.216301.CDS.2115, g.216301.CDS.1314, g.216301.CDS.2925, g.216301.CDS.2423, g.216301.CDS.415, g.216301.CDS.2735, g.216301.CDS.2398, g.216301.CDS.2651, g.216301.CDS.1823